The Consensus Genome-Scale Metabolic Model of Yeast (cltorrealba/DC_dFBA_Zenteno): Pentose and glucuronate interconversions
Organism: Saccharomyces cerevisiae S288C
9 reactions and 5 genes.

1. arabinose reductase, EC 1.1.1.-, 1.1.1.21
   H+ + L-arabinose + NADPH → L-arabinitol + NADP(+)  (cytoplasm)
   Genes: GRE3
   KEGG R01759; MetaNetX MNXR107158

2. L-arabinitol:NAD+ 4-oxidoreductase (L-xylulose-forming), EC 1.1.1.12
   L-arabinitol + NAD → H+ + NADH + L-xylulose  (cytoplasm)
   KEGG R01903; MetaNetX MNXR137988
   Note: added after the Biolog update (PR #149); rhea:16381;D-arabinose_C Source | MetaNetX ID curated (PR #220)

3. Xylitol:NADP+ 4-oxidoreductase (L-xylulose-forming), EC 1.1.1.10
   H+ + NADPH + L-xylulose ⇌ NADP(+) + xylitol  (cytoplasm)
   KEGG R01904; MetaNetX MNXR105265
   Note: added after the Biolog update (PR #149); rhea:17025;D-arabinose_C Source

4. xylitol dehydrogenase (D-xyulose-forming), EC 1.1.1.9
   NAD + xylitol → D-xylulose + H+ + NADH  (cytoplasm)
   Genes: XYL2
   KEGG R01896; MetaNetX MNXR105262

5. xylulokinase, EC 2.7.1.17
   ATP + D-xylulose → ADP + D-xylulose 5-phosphate + H+  (cytoplasm)
   Genes: XKS1
   KEGG R01639; MetaNetX MNXR105255

6. endopolygalacturonase, EC 3.2.1.15
   H2O + pectin → D-galacturonate  (extracellular)
   Genes: PGU1
   Evidence: PMID 10028181

7. xylose reductase, EC 1.1.1.-, 1.1.1.21
   D-xylose + H+ + NADPH → NADP(+) + xylitol  (cytoplasm)
   Genes: GRE3
   KEGG R01431; MetaNetX MNXR105261

8. D-Iditol:NAD+ 2-oxidoreductase, EC 1.1.1.14
   NAD + L-iditol ⇌ H+ + L-sorbose + NADH  (cytoplasm)
   Genes: SOR2
   KEGG R02896; MetaNetX MNXR107809
   Note: added after new annotation (PR #142)

9. D-arabinitol:NAT 4-oxidoreductase, EC 1.1.1.11
   NAD + D-arabinitol → D-xylulose + H+ + NADH  (cytoplasm)
   KEGG R05604; MetaNetX MNXR95188
   Note: added after the Biolog update (PR #149); rhea:17921;D-arabinose_C Source

Genes: GRE3, PGU1, XYL2, XKS1, SOR2